A KEGG organism pathway
Organism: Vibrio parahaemolyticus O1:K33 CDC_K4557 (Prokaryotes > Bacteria > other Gammaproteobacteria > Vibrio)
Projected from a reference pathway through KEGG orthologs, so not all of it need apply to this organism.

Reaction sequence 1:
(1) beta-D-Glucose 6-phosphate => D-Glucono-1,5-lactone 6-phosphate. beta-D-Glucose 6-phosphate + NADP+ <=> D-Glucono-1,5-lactone 6-phosphate + NADPH + H+ (R02736, EC 1.1.1.363, 1.1.1.49). Catalysed by glucose-6-phosphate 1-dehydrogenase: M636_13525. Alternatively: beta-D-Glucose 6-phosphate + NAD+ <=> D-Glucono-1,5-lactone 6-phosphate + NADH + H+ (R10907, EC 1.1.1.363). Catalysed by glucose-6-phosphate 1-dehydrogenase: M636_13525.
(2) D-Glucono-1,5-lactone 6-phosphate => 6-Phospho-D-gluconate. D-Glucono-1,5-lactone 6-phosphate + H2O <=> 6-Phospho-D-gluconate (R02035, EC 3.1.1.31). Catalysed by 6-phosphogluconolactonase: M636_13530.
(3) 6-Phospho-D-gluconate => D-Ribulose 5-phosphate. 6-Phospho-D-gluconate + NADP+ <=> D-Ribulose 5-phosphate + CO2 + NADPH + H+ (R01528, EC 1.1.1.44). Catalysed by 6-phosphogluconate dehydrogenase: M636_13535. Alternatively: 6-Phospho-D-gluconate + NAD+ <=> D-Ribulose 5-phosphate + CO2 + NADH + H+ (R10221, EC 1.1.1.343). Catalysed by 6-phosphogluconate dehydrogenase: M636_13535.
(4) D-Ribulose 5-phosphate <=> D-Xylulose 5-phosphate (R01529, EC 5.1.3.1). Catalysed by ribulose-phosphate 3-epimerase: M636_23760.
(5) From the product of step 3: D-Ribulose 5-phosphate <=> D-Ribose 5-phosphate. D-Ribose 5-phosphate <=> D-Ribulose 5-phosphate (R01056, EC 5.3.1.6). Catalysed by ribose 5-phosphate isomerase A: M636_08970.
(6) D-Ribose 5-phosphate + D-Xylulose 5-phosphate <=> Sedoheptulose 7-phosphate + D-Glyceraldehyde 3-phosphate. Sedoheptulose 7-phosphate + D-Glyceraldehyde 3-phosphate <=> D-Ribose 5-phosphate + D-Xylulose 5-phosphate (R01641, EC 2.2.1.1). Catalysed by transketolase: M636_08905, M636_05295.
(7) Sedoheptulose 7-phosphate + D-Glyceraldehyde 3-phosphate <=> D-Erythrose 4-phosphate + D-Fructose 6-phosphate (R08575, EC 2.2.1.2). Catalysed by transaldolase: M636_05290.
(8) D-Erythrose 4-phosphate + D-Xylulose 5-phosphate <=> D-Fructose 6-phosphate + D-Glyceraldehyde 3-phosphate. D-Fructose 6-phosphate + D-Glyceraldehyde 3-phosphate <=> D-Erythrose 4-phosphate + D-Xylulose 5-phosphate (R01067, EC 2.2.1.1). Catalysed by transketolase: M636_08905, M636_05295.
(9) D-Fructose 6-phosphate <=> alpha-D-Glucose 6-phosphate. alpha-D-Glucose 6-phosphate <=> D-Fructose 6-phosphate (R13199, EC 5.3.1.9). Catalysed by glucose-6-phosphate isomerase: pgi (M636_23815).
(10) alpha-D-Glucose 6-phosphate <=> beta-D-Glucose 6-phosphate (R02739, EC 5.3.1.9). Catalysed by glucose-6-phosphate isomerase: pgi.

Reaction sequence 2:
(1) beta-D-Glucose 6-phosphate => D-Glucono-1,5-lactone 6-phosphate. Reaction R02736 (M636_13525), as in step 1 of reaction sequence 1.
(2) D-Glucono-1,5-lactone 6-phosphate => 6-Phospho-D-gluconate. Reaction R02035 (M636_13530), as in step 2 of reaction sequence 1.
(3) 6-Phospho-D-gluconate => 2-Dehydro-3-deoxy-6-phospho-D-gluconate. 6-Phospho-D-gluconate <=> 2-Dehydro-3-deoxy-6-phospho-D-gluconate + H2O (R02036, EC 4.2.1.12). Catalysed by phosphogluconate dehydratase: M636_21495.
(4) 2-Dehydro-3-deoxy-6-phospho-D-gluconate <=> D-Glyceraldehyde 3-phosphate + Pyruvate (R05605, EC 4.1.2.14). Catalysed by 2-dehydro-3-deoxyphosphogluconate aldolase / (4S)-4-hydroxy-2-oxoglutarate aldolase: M636_07895, M636_21480.

Reaction sequence 3 (genes listed for only part of it):
(1) D-Ribulose 5-phosphate + Formaldehyde <=> D-arabino-Hex-3-ulose 6-phosphate. Reaction R05338. No gene is listed for this step.
(2) D-arabino-Hex-3-ulose 6-phosphate <=> D-Fructose 6-phosphate. Reaction R05339. No gene is listed for this step.
(3) D-Fructose 6-phosphate => D-Fructose 1,6-bisphosphate. ATP + D-Fructose 6-phosphate <=> ADP + D-Fructose 1,6-bisphosphate (R00756, EC 2.7.1.11). Catalysed by 6-phosphofructokinase 1: M636_23155.
(4) D-Fructose 1,6-bisphosphate <=> D-Glyceraldehyde 3-phosphate. D-Fructose 1,6-bisphosphate <=> Glycerone phosphate + D-Glyceraldehyde 3-phosphate (R01068, EC 4.1.2.13). Catalysed by fructose-bisphosphate aldolase, class II: M636_08930.

Further reactions:
- D-Ribose 5-phosphate <=> 5-Phospho-alpha-D-ribose 1-diphosphate. ATP + D-Ribose 5-phosphate <=> AMP + 5-Phospho-alpha-D-ribose 1-diphosphate (R01049, EC 2.7.6.1). Catalysed by ribose-phosphate pyrophosphokinase: M636_18045.
- 2-Dehydro-3-deoxy-D-gluconate => 2-Dehydro-3-deoxy-6-phospho-D-gluconate. ATP + 2-Dehydro-3-deoxy-D-gluconate <=> ADP + 2-Dehydro-3-deoxy-6-phospho-D-gluconate (R01541, EC 2.7.1.45). Catalysed by 2-dehydro-3-deoxygluconokinase: M636_07890.
- D-Fructose 1,6-bisphosphate => D-Fructose 6-phosphate. D-Fructose 1,6-bisphosphate + H2O <=> D-Fructose 6-phosphate + Orthophosphate (R00762, EC 3.1.3.11). Catalysed by fructose-1,6-bisphosphatase II: M636_20555; fructose-1,6-bisphosphatase I: M636_20190.
- alpha-D-Glucose 6-phosphate <=> beta-D-Fructose 6-phosphate (R02740, EC 5.3.1.9). Catalysed by glucose-6-phosphate isomerase: pgi.
- D-Gluconic acid => 6-Phospho-D-gluconate. ATP + D-Gluconic acid <=> ADP + 6-Phospho-D-gluconate (R01737, EC 2.7.1.12). Catalysed by gluconokinase: idnK (M636_21490).
- D-Ribose <=> D-Ribose 5-phosphate. ATP + D-Ribose <=> ADP + D-Ribose 5-phosphate (R01051, EC 2.7.1.15). Catalysed by ribokinase: M636_04805.
- alpha-D-Ribose 1-phosphate <=> D-Ribose 5-phosphate (R01057, EC 5.4.2.2, 5.4.2.7). Catalysed by phosphoglucomutase: M636_17590; phosphopentomutase: M636_09780.
- 2-Deoxy-D-ribose 1-phosphate <=> 2-Deoxy-D-ribose 5-phosphate (R02749, EC 5.4.2.7). Catalysed by phosphopentomutase: M636_09780.
- 2-Deoxy-D-ribose 5-phosphate <=> D-Glyceraldehyde 3-phosphate. 2-Deoxy-D-ribose 5-phosphate <=> D-Glyceraldehyde 3-phosphate + Acetaldehyde (R01066, EC 4.1.2.4). Catalysed by deoxyribose-phosphate aldolase: M636_09770.
- Deoxyribose <=> 2-Deoxy-D-ribose 5-phosphate. 2-Deoxy-D-ribose 5-phosphate + ADP <=> Deoxyribose + ATP (R02750, EC 2.7.1.15). Catalysed by ribokinase: M636_04805.

Compounds on the reference map, across all species:
Pyruvate; D-Glucose; D-Fructose 6-phosphate; D-Ribose 5-phosphate; D-Glyceraldehyde 3-phosphate; 5-Phospho-alpha-D-ribose 1-diphosphate; D-Ribose; 3-Phospho-D-glycerate; D-Glucono-1,5-lactone; D-Ribulose 5-phosphate; 2-Dehydro-3-deoxy-D-gluconate; beta-D-Glucose; D-Xylulose 5-phosphate; D-Gluconic acid; D-Glycerate; D-Erythrose 4-phosphate; 6-Phospho-D-gluconate; D-Fructose 1,6-bisphosphate; D-Glyceraldehyde; alpha-D-Ribose 1-phosphate; 2-Phospho-D-glycerate; alpha-D-Glucose 6-phosphate; 2-Deoxy-D-ribose 1-phosphate; 2-Deoxy-D-ribose 5-phosphate; D-Ribose 1,5-bisphosphate; beta-D-Glucose 6-phosphate; D-Ribulose 1,5-bisphosphate; 6-Phospho-2-dehydro-D-gluconate; D-Glucono-1,5-lactone 6-phosphate; Deoxyribose; Sedoheptulose; 2-Amino-2-deoxy-D-gluconate; 2-Dehydro-3-deoxy-6-phospho-D-gluconate; Sedoheptulose 7-phosphate; D-arabino-Hex-3-ulose 6-phosphate; 2-Keto-D-gluconic acid; D-Glucosaminate-6-phosphate

This pathway is Pentose phosphate pathway - Vibrio parahaemolyticus O1:K33 CDC_K4557.
KEGG pathway vpk00030
Class: Metabolism > Carbohydrate metabolism

The pentose phosphate pathway is a process of glucose turnover that produces NADPH as reducing equivalents and pentoses as essential parts of nucleotides. There are two different phases in the pathway. One is irreversible oxidative phase in which glucose-6P is converted to ribulose-5P by oxidative decarboxylation, and NADPH is generated. The other is reversible non-oxidative phase in which phosphorylated sugars are interconverted to generate xylulose-5P, ribulose-5P, and ribose-5P. Phosphoribosyl pyrophosphate (PRPP) formed from ribose-5P is an activated compound used in the biosynthesis of histidine and purine/pyrimidine nucleotides. This pathway map also shows the Entner-Doudoroff pathway where 6-P-gluconate is dehydrated and then cleaved into pyruvate and glyceraldehyde-3P.

Modules complete in this genome:
- Pentose phosphate pathway (Pentose phosphate cycle) (M00004)
- PRPP biosynthesis, ribose-5P => PRPP (M00005)
- Pentose phosphate pathway, oxidative phase, glucose-6P => ribulose-5P (M00006)
- Pentose phosphate pathway, non-oxidative phase, fructose-6P => ribose-5P (M00007)
- Entner-Doudoroff pathway, glucose-6P => glyceraldehyde-3P + pyruvate (M00008)

Related pathways:
- Glycolysis / Gluconeogenesis; Pentose and glucuronate interconversions; Galactose metabolism; Purine metabolism; Pyrimidine metabolism; Histidine metabolism; Glyoxylate and dicarboxylate metabolism; Vitamin B6 metabolism
